AGORA2 Escherichia coli KTE60: Methionine and cysteine metabolism
Organism: Escherichia coli KTE60
30 reactions and 44 genes.

1. homoserine O-succinyltransferase, EC 2.3.1.46
   L-homoserine + Succinyl-CoA => Coenzyme A + O-Succinyl-L-homoserine  (cytosol)
   Genes: 1182667.3.4.peg

2. O-succinylhomoserine lyase reversible, EC 4.2.99.9
   L-cysteine + O-Succinyl-L-homoserine <=> L-cystathionine + proton + Succinate  (cytosol)
   Genes: WP_000197205.1 or A1SS_RS10335

3. cystathionine b-lyase, EC 4.4.1.8
   L-cystathionine + Water => L-homocysteine + Ammonium + Pyruvate  (cytosol)
   Genes: 1182667.3.3727_18.peg

4. Adenosylhomocysteinase, EC 3.3.1.1
   S-Adenosyl-L-homocysteine + Water <=> Adenosine + L-homocysteine  (cytosol)
   Genes: WP_001007140.1 or A1SS_RS11070 or WP_000891621.1

5. Cystathionine Beta-Synthase, EC 4.2.1.22
   L-homocysteine + L-serine => L-cystathionine + Water  (cytosol)
   Genes: 1182667.3.3143_5.peg or 1182667.3.3149_5.peg

6. Methionine Synthase, EC 2.1.1.13
   5-Methyltetrahydrofolate + L-homocysteine => proton + L-methionine + 5,6,7,8-Tetrahydrofolate  (cytosol)
   Genes: 1182667.3.9.peg

7. Methionine Adenosyltransferase, EC 2.5.1.6
   ATP + Water + L-methionine => S-Adenosyl-L-methionine + hydrogenphosphate + Diphosphate  (cytosol)
   Genes: A1SS_RS25475 or A1SS_RS15785

8. Methyltransferase, EC 2.1.1.-
   5 Methyltetrahydropteroyltri L glutamate + S-Adenosyl-L-homocysteine + proton <=> S-Adenosyl-L-methionine + Tetrahydropteroyltri L glutamate  (cytosol)
   Genes: A1SS_RS11135 or WP_000153937.1

9. S-adenosyl-L-methionine:(S)-coclaurine-N-methyltransferase
   S-Adenosyl-L-methionine + (S)-Coclaurine <=> S-Adenosyl-L-homocysteine + proton + (S)-N-Methylcoclaurine  (cytosol)
   Genes: WP_001286540.1 or A1SS_RS02870

10. S-adenosylhomocysteine nucleosidase reversible, EC 3.2.2.9
   S-Adenosyl-L-homocysteine + Water <=> Adenine + S-Ribosyl-L-homocysteine  (cytosol)
   Genes: A1SS_RS20285 and A1SS_RS20285

11. S-ribosylhomocysteine cleavage enzyme, EC 4.4.1.21
   S-Ribosyl-L-homocysteine => 4,5-dihydroxy-2,3-pentanedione + L-homocysteine  (cytosol)
   Genes: WP_001130208.1 or A1SS_RS17045

12. 5 methyltetrahydropteroyltriglutamate homocysteine S methyltransferase, EC 2.1.1.14
   5 Methyltetrahydropteroyltri L glutamate + L-homocysteine => L-methionine + Tetrahydropteroyltri L glutamate  (cytosol)
   Genes: 1182667.3.4596_18.peg

13. methionine g lyase, EC 4.4.1.11
   Water + L-methionine => 2-Oxobutanoate + Methanethiol + Ammonium  (cytosol)
   Genes: A1SS_RS00640

14. O-succinylhomoserine lyase (elimination), reversible, EC 4.2.99.9
   Water + O-Succinyl-L-homoserine <=> 2-Oxobutanoate + proton + Ammonium + Succinate  (cytosol)
   Genes: WP_000197205.1 or A1SS_RS10335

15. L-methionine methanethiol-lyase
   L-methionine <=> 2-Aminobut-2-enoate + Methanethiol  (cytosol)
   Genes: A1SS_RS00640

16. L-methionine-S-oxide reductase, reversible, EC 1.8.4.13, 1.8.4.14
   L-Methionine Sulfoxide + Reduced thioredoxin <=> Water + L-methionine + Oxidized thioredoxin  (cytosol)
   Genes: A1SS_RS21835

17. cysteine synthase (Thiosulfate), EC 2.5.1.47
   O-Acetyl-L-serine + Reduced thioredoxin + thiosulfate(2-) <=> Acetate + L-cysteine + proton + Sulfite + Oxidized thioredoxin  (cytosol)
   Genes: A1SS_RS18085

18. Cysteine Desulfhydrase, EC 4.4.1.1
   L-cysteine + Water => Hydrogen sulfide + Ammonium + Pyruvate  (cytosol)
   Genes: WP_001314161.1 or A1SS_RS15340

19. cysteine synthase, EC 2.5.1.47
   O-Acetyl-L-serine + Hydrogen sulfide => Acetate + L-cysteine + proton  (cytosol)
   Genes: 1182667.3.3143_5.peg or 1182667.3.3149_5.peg

20. Cysteine Transaminase, EC 2.6.1.1, 2.6.1.3
   2-Oxoglutarate + L-cysteine <=> L-glutamate + 3-mercaptopyruvate  (cytosol)
   Genes: WP_000612049.1

21. 2-keto-4-methylthiobutyrate transamination, EC 2.6.1.5, 2.6.1.57
   2-keto-4-methylthiobutyrate + L-glutamate => 2-Oxoglutarate + L-methionine  (cytosol)
   Genes: A1SS_RS07680

22. 3-Mercaptopyruvate:Cyanide Sulfurtransferase, EC 2.8.1.2
   3-mercaptopyruvate + Sulfite => Pyruvate + thiosulfate(2-)  (cytosol)
   Genes: A1SS_RS06920 or WP_000951218.1

23. 3-sulfolactate bisulfite-lyase
   3-Sulfolactate <=> proton + Pyruvate + Sulfite  (cytosol)
   Genes: WP_001237802.1 or A1SS_RS02150

24. 3-Mercaptolactate:NAD+ Oxidoreductase, EC 1.1.1.27
   3-Mercaptolactate + Nicotinamide adenine dinucleotide <=> proton + 3-mercaptopyruvate + Nicotinamide adenine dinucleotide - reduced  (cytosol)
   Genes: A1SS_RS12315

25. 3-Mercaptopyruvate Sulfurtransferase, EC 2.8.1.2
   hydrogen cyanide + 3-mercaptopyruvate => proton + Pyruvate + thiocyanate  (cytosol)
   Genes: WP_000951218.1 or A1SS_RS06920

26. O-Acetyl-L-homoserine succinate-lyase (adding cysteine), EC 2.5.1.48
   O-Acetyl-L-homoserine + L-cysteine => Acetate + L-cystathionine + proton  (cytosol)
   Genes: 1182667.3.4775.peg

27. S-adenosyl-L-methionine:S-adenosyl-L-methionine 3-amino-3-carboxypropyltransferase
   3 S-Adenosyl-L-methionine <=> 3 5-Methylthioadenosine + 4 proton + Nicotianamine  (cytosol)
   Genes: A1SS_RS18085

28. RE3009C
   Phosphoadenosine phosphosulfate + Reduced thioredoxin => 2 proton + adenosine 3,5-bismonophosphate(4-) + Sulfite + Oxidized thioredoxin  (cytosol)
   Genes: (unknown gene and A1SS_RS16695) or (WP_000213028.1 or WP_000534660.1 or WP_000526507.1)

29. Serine acetyltransferase (EC 2.3.1.30)
   Acetyl-CoA + L-serine => O-Acetyl-L-serine + Coenzyme A  (cytosol)
   Genes: 1182667.3.4363_1.peg or 1182667.3.895_4.peg

30. L-Serine Ammonia-Lyase Ec:4.3.1.17
   L-serine => Ammonium + Pyruvate  (cytosol)
   Genes: WP_000624295.1 or WP_000622140.1 or ((A1SS_RS14765 or A1SS_RS01140 or A1SS_RS16520) and (A1SS_RS14765 or A1SS_RS16520 or A1SS_RS01140))

Genes: A1SS_RS11135, WP_000153937.1, WP_001007140.1, A1SS_RS11070, WP_000891621.1, A1SS_RS20285, WP_001286540.1, A1SS_RS02870, A1SS_RS18085, WP_001314161.1, A1SS_RS15340, 1182667.3.3143_5.peg, 1182667.3.3149_5.peg, WP_000612049.1, 1182667.3.3727_18.peg, A1SS_RS06920, WP_000951218.1, 1182667.3.4.peg, A1SS_RS12315, A1SS_RS25475, A1SS_RS15785, 1182667.3.4775.peg, A1SS_RS00640, 1182667.3.9.peg, A1SS_RS21835, 1182667.3.4596_18.peg, A1SS_RS16695, WP_000213028.1, WP_000534660.1, WP_000526507.1, WP_001130208.1, A1SS_RS17045, 1182667.3.4363_1.peg, 1182667.3.895_4.peg, WP_000197205.1, A1SS_RS10335, WP_001237802.1, A1SS_RS02150, A1SS_RS07680, WP_000624295.1, WP_000622140.1, A1SS_RS14765, A1SS_RS01140, A1SS_RS16520